Cardiolipin Biosynthesis CL(i-12:0/i-12:0/18:2(9Z,11Z)/i-16:0) (SMP0051072, PW051980)

Organism: Homo sapiens
Category: Disease

Steps
1. NADH + Dihydroxyacetone phosphate + Hydrogen Ion => NAD + Glycerol 3-phosphate; catalysed by Glycerol-3-phosphate dehydrogenase [NAD(+)], cytoplasmic (GPD1)
2. Isododecanoyl-CoA + Glycerol 3-phosphate => Coenzyme A + LPA(i-12:0/0:0); catalysed by Glycerol-3-phosphate acyltransferase 1, mitochondrial (GPAM)
3. LPA(i-12:0/0:0) + Isododecanoyl-CoA => Coenzyme A + PA(i-12:0/i-12:0); catalysed by 1-acyl-sn-glycerol-3-phosphate acyltransferase epsilon (AGPAT5)
4. PA(i-12:0/i-12:0) + Cytidine triphosphate => Pyrophosphate + CDP-DG(i-12:0/i-12:0); catalysed by Phosphatidate cytidylyltransferase 2 (CDS2); EC 2.7.7.41
5. CDP-DG(i-12:0/i-12:0) + Glycerol 3-phosphate => Cytidine monophosphate + PGP(i-12:0/i-12:0); catalysed by CDP-diacylglycerol--glycerol-3-phosphate 3-phosphatidyltransferase, mitochondrial (PGS1); EC 2.7.8.5
6. Water + PGP(i-12:0/i-12:0) => PG(i-12:0/i-12:0) + Phosphate; catalysed by Phosphatidylglycerophosphatase and protein-tyrosine phosphatase 1 (PTPMT1)
7. PG(i-12:0/i-12:0) + CDP-DG(18:2(9Z,11Z)/i-16:0) => Cytidine monophosphate + CL(i-12:0/i-12:0/18:2(9Z,11Z)/i-16:0); catalysed by Cardiolipin synthase (CRLS1)

Linked pathways
Glycolysis via Dihydroxyacetone phosphate

Proteins
Phosphatidate cytidylyltransferase 2 (CDS2, O95674); Cardiolipin synthase (CRLS1, Q9UJA2); CDP-diacylglycerol--glycerol-3-phosphate 3-phosphatidyltransferase, mitochondrial (PGS1, Q32NB8); Glycerol-3-phosphate acyltransferase 1, mitochondrial (GPAM, Q9HCL2); Glycerol-3-phosphate dehydrogenase [NAD(+)], cytoplasmic (GPD1, P21695); Phosphatidylglycerophosphatase and protein-tyrosine phosphatase 1 (PTPMT1, Q8WUK0); 1-acyl-sn-glycerol-3-phosphate acyltransferase epsilon (AGPAT5, Q9NUQ2)

Metabolites
CDP-DG(18:2(9Z,11Z)/i-16:0); CDP-DG(i-12:0/i-12:0); CL(i-12:0/i-12:0/18:2(9Z,11Z)/i-16:0); Coenzyme A; Cytidine monophosphate; Cytidine triphosphate; Dihydroxyacetone phosphate; Glycerol 3-phosphate; Hydrogen Ion; Isododecanoyl-CoA; LPA(i-12:0/0:0); NAD; NADH; PA(i-12:0/i-12:0); PG(i-12:0/i-12:0); PGP(i-12:0/i-12:0); Phosphate; Pyrophosphate; Water

Summary
Cardiolipin (CL) is an important component of the inner mitochondrial membrane where it constitutes about 20% of the total lipid composition. It is essential for the optimal function of numerous enzymes that are involved in mitochondrial energy metabolism. (Wikipedia) Cardiolipin biosynthesis occurs mainly in the mitochondria, but there also exists an alternative synthesis route for CDP-diacylglycerol that takes place in the endoplasmic reticulum. This second route may supplement this pathway. All membrane-localized enzymes are coloured dark green in the image. First, dihydroxyacetone phosphate (or glycerone phosphate) from glycolysis is used by the cytosolic enzyme glycerol-3-phosphate dehydrogenase [NAD(+)] to synthesize sn-glycerol 3-phosphate. Second, the mitochondrial outer membrane enzyme glycerol-3-phosphate acyltransferase esterifies an acyl-group to the sn-1 position of sn-glycerol 3-phosphate to form 1-acyl-sn-glycerol 3-phosphate (lysophosphatidic acid or LPA). Third, the enzyme 1-acyl-sn-glycerol-3-phosphate acyltransferase converts LPA into phosphatidic acid (PA or 1,2-diacyl-sn-glycerol 3-phosphate) by esterifying an acyl-group to the sn-2 position of the glycerol backbone. PA is then transferred to the inner mitochondrial membrane to continue cardiolipin synthesis. Fourth, magnesium-dependent phosphatidate cytidylyltransferase catalyzes the conversion of PA into CDP-diacylglycerol. Fifth, CDP-diacylglycerol--glycerol-3-phosphate 3-phosphatidyltransferase synthesizes phosphatidylglycerophosphate (PGP). Sixth, phosphatidylglycerophosphatase and protein-tyrosine phosphatase dephosphorylates PGP to form phosphatidylglycerol (PG). Last, cardiolipin synthase catalyzes the synthesis of cardiolipin by transferring a phosphatidyl group from a second CDP-diacylglycerol to PG. It requires a divalent metal cation cofactor. Newly synthesized cardiolipins undergo remodeling, a process carried out by the enzyme tafazzin. A mutated tafazzin gene disrupts this post-synthetic remodeling and causes Barth syndrome (BTHS), an X-linked human disease (PMID: 16973164). BTHS patients seem to lack acyl specificity and consequently, many potential cardiolipin species can exist (PMID: 16226238).

References
PMID 16678169, PMID 21173190, PMID 22409430, PMID 18238778, PMID 16460752, PMID 24549054, PMID 7772607, PMID 14702039, PMID 17974005